Metabolic pathways - Achromobacter xylosoxidans NCTC10807 (part 7 of 10)
KEGG pathway axx01100
Organism: Achromobacter xylosoxidans NCTC10807 (Prokaryotes > Bacteria > Betaproteobacteria > Achromobacter)
Genes are placed on KEGG's reference pathway by orthology. The organism may not use every step.

Further reactions:
- CDP-4-dehydro-6-deoxy-D-glucose <=> CDP-4-dehydro-3,6-dideoxy-D-glucose. CDP-4-dehydro-3,6-dideoxy-D-glucose + NAD+ + H2O <=> CDP-4-dehydro-6-deoxy-D-glucose + NADH + H+ (R03391, EC 1.17.1.1). Catalysed by CDP-4-dehydro-6-deoxyglucose reductase, E3: ascD_1 (ERS451415_00317), ascD_2 (ERS451415_01961), ascD_3 (ERS451415_04070).
- CDP-4-dehydro-6-deoxy-D-glucose <=> CDP-4-dehydro-3,6-dideoxy-D-glucose. CDP-4-dehydro-3,6-dideoxy-D-glucose + NADP+ + H2O <=> CDP-4-dehydro-6-deoxy-D-glucose + NADPH + H+ (R03392, EC 1.17.1.1). Catalysed by CDP-4-dehydro-6-deoxyglucose reductase, E3: ascD_1, ascD_2, ascD_3.
- L-Histidine <=> Hercynine. L-Histidine + 3 S-Adenosyl-L-methionine + H+ <=> Hercynine + 3 S-Adenosyl-L-homocysteine (R01169, EC 2.1.1.44). Catalysed by L-histidine Nalpha-methyltransferase: egtD (ERS451415_01837).
- 1D-myo-Inositol 3-phosphate <=> myo-Inositol. 1D-myo-Inositol 3-phosphate + H2O <=> myo-Inositol + Orthophosphate (R01187, EC 3.1.3.25). Catalysed by myo-inositol-1(or 4)-monophosphatase: suhB_1 (ERS451415_00830), suhB_3 (ERS451415_04449).
- N4-Acetylaminobutanal <=> 4-Acetamidobutanoate. N4-Acetylaminobutanal + NAD+ + H2O <=> 4-Acetamidobutanoate + NADH + H+ (R05050, EC 1.2.1.3). Catalysed by aldehyde dehydrogenase (NAD+): puuC_2.
- (S)-Malate <=> Pyruvate + CO2. (S)-Malate + NADP+ <=> Pyruvate + CO2 + NADPH + H+ (R00216, EC 1.1.1.40). Catalysed by malate dehydrogenase (oxaloacetate-decarboxylating)(NADP+): maeB_1 (ERS451415_01536), maeB_2 (ERS451415_04965), maeB_3 (ERS451415_05116).
- 1-Acyl-sn-glycerol 3-phosphate <=> Phosphatidate. Phosphatidate + CoA <=> 1-Acyl-sn-glycerol 3-phosphate + Acyl-CoA (R02241, EC 2.3.1.51). Catalysed by 1-acyl-sn-glycerol-3-phosphate acyltransferase: plsC_1 (ERS451415_00611), plsC_2 (ERS451415_00880).
- (S)-1-Pyrroline-5-carboxylate <=> L-Proline. L-Proline + NAD+ <=> (S)-1-Pyrroline-5-carboxylate + NADH + H+ (R01248, EC 1.5.1.2). Catalysed by pyrroline-5-carboxylate reductase: proC_1, proC_2, proC_3.
- Prephenate <=> 3-(4-Hydroxyphenyl)pyruvate. Prephenate + NAD+ <=> 3-(4-Hydroxyphenyl)pyruvate + CO2 + NADH + H+ (R01728, EC 1.3.1.12). Catalysed by prephenate dehydrogenase: tyrC (ERS451415_01608).
- Prephenate <=> L-Arogenate. Oxaloacetate + L-Arogenate <=> L-Aspartate + Prephenate (R01731, EC 2.6.1.57). Catalysed by aromatic-amino-acid transaminase: tyrB.
- L-Arogenate <=> L-Phenylalanine. L-Arogenate <=> L-Phenylalanine + H2O + CO2 (R00691, EC 4.2.1.51). Catalysed by chorismate mutase / prephenate dehydratase: pheA_1, pheA_2.
- Starch <=> D-Glucose 1-phosphate. Starch + Orthophosphate <=> Amylose + D-Glucose 1-phosphate (R02111, EC 2.4.1.1). Catalysed by 4-alpha-glucanotransferase: malQ (ERS451415_04241).
- D-Glucose 1-phosphate <=> D-Glucose 6-phosphate (R08639, EC 5.4.2.2). Catalysed by phosphomannomutase / phosphoglucomutase: algC_1, algC_2.
- D-Arginine <=> 5-Guanidino-2-oxopentanoate. D-Arginine + Acceptor + H2O <=> 5-Guanidino-2-oxopentanoate + Ammonia + Reduced acceptor (R11018, EC 1.4.99.6). Catalysed by D-arginine dehydrogenase: ERS451415_02882.
- Thiosulfate <=> Tetrathionate. 2 Thiosulfate + 2 Ferricytochrome c <=> Tetrathionate + 2 Ferrocytochrome c (R00029, EC 1.8.2.2). Catalysed by thiosulfate dehydrogenase: ERS451415_02681, ERS451415_04417, ERS451415_05467.
- GDP-4-dehydro-6-deoxy-D-mannose <=> GDP-L-fucose. GDP-L-fucose + NADP+ <=> GDP-4-dehydro-6-deoxy-D-mannose + NADPH + H+ (R05692, EC 1.1.1.271). Catalysed by GDP-L-fucose synthase: fcl (ERS451415_04360).
- UDP-N-acetyl-alpha-D-glucosamine <=> UDP-N-acetyl-D-mannosamine (R00420, EC 5.1.3.14). Catalysed by UDP-N-acetylglucosamine 2-epimerase (non-hydrolysing): wecB (ERS451415_01597).
- Hexadecanoic acid <=> Palmitoyl-CoA. ATP + Hexadecanoic acid + CoA <=> AMP + Palmitoyl-CoA + Diphosphate (R01280, EC 6.2.1.3). Catalysed by long-chain-fatty-acid---CoA ligase: fadD_1 (ERS451415_00829), fadD_2 (ERS451415_00895), ERS451415_03724, fadD_7 (ERS451415_04301), fadD_8 (ERS451415_04380), ERS451415_05937.
- Ubiquinone + NADH + H+ => Ubiquinol + NAD+. Ubiquinone + NADH + H+ + 4 H+ <=> Ubiquinol + NAD+ + 4 H+ (R11945, EC 7.1.1.2). Catalysed by NADH-quinone oxidoreductase subunit A: ndhC (ERS451415_01371); NADH-quinone oxidoreductase subunit B: nuoB (ERS451415_01372); NADH-quinone oxidoreductase subunit C: nqo5 (ERS451415_01373); NADH-quinone oxidoreductase subunit D: nuoD (ERS451415_01374); NADH-quinone oxidoreductase subunit E: nqo2 (ERS451415_01375); NADH-quinone oxidoreductase subunit F: nqo1_1 (ERS451415_01376); NADH-quinone oxidoreductase subunit G: nqo3 (ERS451415_01377); NADH-quinone oxidoreductase subunit H: nuoH (ERS451415_01378); NADH-quinone oxidoreductase subunit I: nuoI (ERS451415_01379); NADH-quinone oxidoreductase subunit J: nuoJ (ERS451415_01380); NADH-quinone oxidoreductase subunit K: nuoK (ERS451415_01381); NADH-quinone oxidoreductase subunit L: nuoL (ERS451415_01382); NADH-quinone oxidoreductase subunit M: nuoM (ERS451415_01383); NADH-quinone oxidoreductase subunit N: nuoN (ERS451415_01384).
- D-Ribose 5-phosphate <=> 5-Phospho-alpha-D-ribose 1-diphosphate. ATP + D-Ribose 5-phosphate <=> AMP + 5-Phospho-alpha-D-ribose 1-diphosphate (R01049, EC 2.7.6.1). Catalysed by ribose-phosphate pyrophosphokinase: prs_1 (ERS451415_03158), prs_2 (ERS451415_05363).
- Anthranilate <=> Catechol. Anthranilate + Oxygen + NADH + H+ <=> Catechol + Ammonia + CO2 + NAD+ (R00823, EC 1.14.12.1). Catalysed by anthranilate 1,2-dioxygenase large subunit: andAc_2 (ERS451415_02889); anthranilate 1,2-dioxygenase small subunit: andAd_2 (ERS451415_02888).
- Anthranilate <=> Catechol. Anthranilate + Oxygen + NADPH + H+ <=> Catechol + Ammonia + CO2 + NADP+ (R00825, EC 1.14.12.1). Catalysed by anthranilate 1,2-dioxygenase large subunit: andAc_2; anthranilate 1,2-dioxygenase small subunit: andAd_2.
- Salicylate <=> 2,5-Dihydroxybenzoate. Salicylate + NADH + Oxygen + H+ <=> 2,5-Dihydroxybenzoate + NAD+ + H2O (R07709, EC 1.14.13.172). Catalysed by naphthalene 1,2-dioxygenase ferredoxin component: ndoA_1, ndoA_2; salicylate 5-hydroxylase large subunit: andAc_1 (ERS451415_00957); salicylate 5-hydroxylase small subunit: andAd_1 (ERS451415_00956).
- Salicylate <=> 2,5-Dihydroxybenzoate. Salicylate + NADPH + Oxygen + H+ <=> 2,5-Dihydroxybenzoate + NADP+ + H2O (R07710, EC 1.14.13.172). Catalysed by naphthalene 1,2-dioxygenase ferredoxin component: ndoA_1, ndoA_2; salicylate 5-hydroxylase large subunit: andAc_1; salicylate 5-hydroxylase small subunit: andAd_1.
- 2-Oxoadipate <=> Glutaryl-CoA. 2-Oxoadipate + CoA + NAD+ <=> Glutaryl-CoA + CO2 + NADH + H+ (R01933, EC 1.2.1.-). Catalysed by dihydrolipoyl dehydrogenase: lpd_1, lpdV, lpdA, pdhD, lpd_2; 2-oxoglutarate dehydrogenase E2 component (dihydrolipoamide succinyltransferase): sucB_1.
- Cadaverine <=> N-Hydroxycadaverine. Cadaverine + FADH2 + Oxygen <=> N-Hydroxycadaverine + FAD + H2O (R13598, EC 1.14.13.-). Catalysed by putrescine/cadaverine/1,3-diaminopropane N-hydroxylase: iucD (ERS451415_02967).
- 6-Deoxy-6-sulfo-D-fructose <=> 6-Deoxy-6-sulfo-D-fructose 1-phosphate. ATP + 6-Deoxy-6-sulfo-D-fructose <=> ADP + 6-Deoxy-6-sulfo-D-fructose 1-phosphate (R10970, EC 2.7.1.184). Catalysed by sulfofructose kinase: rbsK (ERS451415_00905).
- Malonyl-[acyl-carrier protein] + Hexadecanoyl-[acp] <=> 3-Oxostearoyl-[acp]. Hexadecanoyl-[acp] + Malonyl-[acyl-carrier protein] <=> 3-Oxostearoyl-[acp] + Acyl-carrier protein + CO2 (R07762, EC 2.3.1.179, 2.3.1.41). Catalysed by 3-oxoacyl-[acyl-carrier-protein] synthase I: kasA; 3-oxoacyl-[acyl-carrier-protein] synthase II: fabF_1, fabF_2.
- 3-Oxostearoyl-[acp] <=> (3R)-3-Hydroxyoctadecanoyl-[acyl-carrier protein]. 3-Oxostearoyl-[acp] + NADPH + H+ <=> (3R)-3-Hydroxyoctadecanoyl-[acyl-carrier protein] + NADP+ (R07763, EC 1.1.1.100). Catalysed by 3-oxoacyl-[acyl-carrier protein] reductase: fabG_3, fabG_4, fabG_8, fabG_11, fabG_12, fabG_14, fabG_18, fabG_21, fabG_23, fabG_28, fabG_32, butA.
- (3R)-3-Hydroxyoctadecanoyl-[acyl-carrier protein] <=> (2E)-Octadecenoyl-[acp]. (3R)-3-Hydroxyoctadecanoyl-[acyl-carrier protein] <=> (2E)-Octadecenoyl-[acp] + H2O (R07764, EC 2.3.1.-, 4.2.1.-). Catalysed by 3-hydroxyacyl-[acyl-carrier-protein] dehydratase: fabZ.
- (2E)-Octadecenoyl-[acp] <=> Octadecanoyl-[acyl-carrier protein]. (2E)-Octadecenoyl-[acp] + NADH + H+ <=> Octadecanoyl-[acyl-carrier protein] + NAD+ (R07765, EC 1.3.1.9). Catalysed by enoyl-[acyl-carrier protein] reductase I: fabI_1, fabI_2; enoyl-[acyl-carrier protein] reductase II: ERS451415_04862.
- Octanoic acid <=> [Lipoyl-carrier protein E2]-N6-octanoyl-L-lysine. ATP + Octanoic acid + Lipoyl-carrier protein E2 <=> [Lipoyl-carrier protein E2]-N6-octanoyl-L-lysine + AMP + Diphosphate (R12429, EC 6.3.1.20). Catalysed by lipoate---protein ligase: lplA (ERS451415_02527).
- Retinol <=> Retinal. Retinol + NAD+ <=> Retinal + NADH + H+ (R02124, EC 1.1.1.1). Catalysed by S-(hydroxymethyl)glutathione dehydrogenase / alcohol dehydrogenase: frmA (ERS451415_00288); alcohol dehydrogenase, propanol-preferring: adh (ERS451415_02756), adhT_2 (ERS451415_04875).
- CoA <=> Acyl-carrier protein. CoA + Apo-[acyl-carrier protein] <=> Adenosine 3',5'-bisphosphate + Acyl-carrier protein (R01625, EC 2.7.8.7, 2.7.8.-). Catalysed by holo-[acyl-carrier protein] synthase: acpS (ERS451415_04635); enterobactin synthetase component D / holo-[acyl-carrier protein] synthase: ERS451415_01197; 4'-phosphopantetheinyl transferase: sfp (ERS451415_02152).
- Acetyl-CoA <=> Malonyl-CoA. Malonyl-CoA <=> Acetyl-CoA + CO2 (R00233, EC 4.1.1.9). Catalysed by malonyl-CoA decarboxylase: ERS451415_04662.
- Acetoacetyl-CoA <=> Acetoacetate. Succinyl-CoA + Acetoacetate <=> Succinate + Acetoacetyl-CoA (R00410, EC 2.8.3.5). Catalysed by 3-oxoacid CoA-transferase subunit A: scoA_1 (ERS451415_01495), scoA_2 (ERS451415_04768); 3-oxoacid CoA-transferase subunit B: scoB_1 (ERS451415_01496), scoB_2 (ERS451415_04767).
- Acetoacetyl-CoA <=> (S)-3-Hydroxybutanoyl-CoA. (S)-3-Hydroxybutanoyl-CoA + NADP+ <=> Acetoacetyl-CoA + NADPH + H+ (R01976, EC 1.1.1.157). Catalysed by 3-hydroxybutyryl-CoA dehydrogenase: paaH_1, paaH_2, paaH_3, paaH_6.
- (S)-3-Hydroxybutanoyl-CoA <=> (R)-3-Hydroxybutanoyl-CoA (R03276, EC 5.1.2.3). Catalysed by 3-hydroxyacyl-CoA dehydrogenase / enoyl-CoA hydratase / 3-hydroxybutyryl-CoA epimerase: fadJ_2.
- (R)-3-Hydroxybutanoyl-CoA <=> Poly-beta-hydroxybutyrate. n (R)-3-Hydroxybutanoyl-CoA <=> Poly-beta-hydroxybutyrate + n CoA (R04254, EC 2.3.1.304). Catalysed by poly[(R)-3-hydroxyalkanoate] polymerase subunit PhaC: phbC_1 (ERS451415_01562), phbC_2 (ERS451415_05448).
- Poly-beta-hydroxybutyrate <=> (R)-3-((R)-3-Hydroxybutanoyloxy)butanoate. Poly-beta-hydroxybutyrate + H2O <=> Poly[(R)-3-hydroxybutanoate]x + (R)-3-((R)-3-Hydroxybutanoyloxy)butanoate (R05118, EC 3.1.1.75). Catalysed by poly(3-hydroxybutyrate) depolymerase: ERS451415_01425.
- Crotonoyl-CoA <=> Butanoyl-CoA. Butanoyl-CoA + NAD+ <=> Crotonoyl-CoA + NADH + H+ (R01171, EC 1.3.1.44). Catalysed by enoyl-[acyl-carrier protein] reductase / trans-2-enoyl-CoA reductase (NAD+): ERS451415_02647.
- Episterol <=> 5,7,24(28)-Ergostatrienol. Episterol + 2 Ferrocytochrome b5 + Oxygen + 2 H+ <=> 5,7,24(28)-Ergostatrienol + 2 Ferricytochrome b5 + 2 H2O (R07505). Catalysed by Delta7-sterol 5-desaturase: ERS451415_06070.
- 3-Oxopropanoate <=> beta-Alanine. L-Alanine + 3-Oxopropanoate <=> Pyruvate + beta-Alanine (R00907, EC 2.6.1.18). Catalysed by beta-alanine--pyruvate transaminase: ERS451415_01488, ERS451415_05408.
- 3-Oxopropanoate <=> beta-Alanine. beta-Alanine + 2-Oxoglutarate <=> 3-Oxopropanoate + L-Glutamate (R00908, EC 2.6.1.19). Catalysed by 4-aminobutyrate aminotransferase: puuE.
- Propanoyl-CoA <=> Propanoyl phosphate. Propanoyl-CoA + Orthophosphate <=> Propanoyl phosphate + CoA (R00921, EC 2.3.1.8). Catalysed by phosphate acetyltransferase: pta_1, pta_2.
- Methylmalonate <=> (R)-Methylmalonyl-CoA. Methylmalonate + CoA + ATP <=> (R)-Methylmalonyl-CoA + AMP + Diphosphate (R03383, EC 6.2.1.-). Catalysed by malonyl-CoA/methylmalonyl-CoA synthetase: fadD_9 (ERS451415_04660).
- Propanoyl-CoA <=> 2-Methylacetoacetyl-CoA. Propanoyl-CoA + Acetyl-CoA <=> CoA + 2-Methylacetoacetyl-CoA (R00927, EC 2.3.1.16). Catalysed by acetyl-CoA acyltransferase: pcaF_1, pcaF_4.
- Propanoyl-CoA <=> Enzyme N6-(S-propyldihydrolipoyl)lysine. Propanoyl-CoA + Enzyme N6-(dihydrolipoyl)lysine <=> CoA + Enzyme N6-(S-propyldihydrolipoyl)lysine (R10998, EC 2.3.1.168). Catalysed by 2-oxoisovalerate dehydrogenase E2 component (dihydrolipoyl transacylase): bkdB.
- 2,5-Dichloro-4-oxohex-2-enedioate <=> 2,5-Dichloro-carboxymethylenebut-2-en-4-olide. 2,5-Dichloro-carboxymethylenebut-2-en-4-olide + H2O <=> 2,5-Dichloro-4-oxohex-2-enedioate (R06835, EC 3.1.1.45). Catalysed by carboxymethylenebutenolidase: clcD_1 (ERS451415_00596), clcD_2 (ERS451415_01692), clcD_3 (ERS451415_05016).
- L-Glutamate <=> L-Glutamine. L-Glutamine + H2O <=> L-Glutamate + Ammonia (R00256, EC 6.3.5.5). Catalysed by carbamoyl-phosphate synthase large subunit: carB; carbamoyl-phosphate synthase small subunit: carA.
- L-Glutamate <=> D-Glutamate (R00260, EC 5.1.1.3). Catalysed by glutamate racemase: murI (ERS451415_05037).
- 2-Oxoglutarate <=> L-Glutamate. 2 L-Glutamate + NADP+ <=> L-Glutamine + 2-Oxoglutarate + NADPH + H+ (R00114, EC 1.4.1.13). Catalysed by glutamate synthase (NADPH) large chain: gltB_1; glutamate synthase (NADPH) small chain: gltD.
- L-Glutamate <=> (S)-1-Pyrroline-5-carboxylate. (S)-1-Pyrroline-5-carboxylate + NAD+ + 2 H2O <=> L-Glutamate + NADH + H+ (R00707, EC 1.2.1.88). Catalysed by RHH-type transcriptional regulator, proline utilization regulon repressor / proline dehydrogenase / delta 1-pyrroline-5-carboxylate dehydrogenase: putA.
- 2-Oxoglutarate <=> L-Glutamate. L-Glutamate + NAD+ + H2O <=> 2-Oxoglutarate + Ammonia + NADH + H+ (R00243, EC 1.4.1.3). Catalysed by glutamate dehydrogenase (NAD(P)+): gdhA_1.
- 2-Hydroxy-3-oxopropanoate <=> 2-Dehydro-3-deoxy-D-glucarate. 2-Hydroxy-3-oxopropanoate + Pyruvate <=> 2-Dehydro-3-deoxy-D-glucarate (R03277, EC 4.1.2.20). Catalysed by 2-dehydro-3-deoxyglucarate aldolase: garL (ERS451415_03941).
- Glyoxylate <=> Glycolate. Glycolate + NADP+ <=> Glyoxylate + NADPH + H+ (R00465, EC 1.1.1.79). Catalysed by glyoxylate/hydroxypyruvate reductase: ghrA_1, ghrA_2.
- (4R)-4-Hydroxy-2-oxoglutarate <=> L-erythro-4-Hydroxyglutamate. L-erythro-4-Hydroxyglutamate + 2-Oxoglutarate <=> (4R)-4-Hydroxy-2-oxoglutarate + L-Glutamate (R05052, EC 2.6.1.1). Catalysed by aspartate aminotransferase: ERS451415_00614, aspC_1, aspC_3.
- L-erythro-4-Hydroxyglutamate <=> L-1-Pyrroline-3-hydroxy-5-carboxylate. L-1-Pyrroline-3-hydroxy-5-carboxylate + NAD+ + 2 H2O <=> L-erythro-4-Hydroxyglutamate + NADH + H+ (R04444, EC 1.2.1.88). Catalysed by RHH-type transcriptional regulator, proline utilization regulon repressor / proline dehydrogenase / delta 1-pyrroline-5-carboxylate dehydrogenase: putA.
- L-erythro-4-Hydroxyglutamate <=> L-1-Pyrroline-3-hydroxy-5-carboxylate. L-1-Pyrroline-3-hydroxy-5-carboxylate + NADP+ + 2 H2O <=> L-erythro-4-Hydroxyglutamate + NADPH + H+ (R04445, EC 1.2.1.88). Catalysed by RHH-type transcriptional regulator, proline utilization regulon repressor / proline dehydrogenase / delta 1-pyrroline-5-carboxylate dehydrogenase: putA.
- L-erythro-4-Hydroxyglutamate <=> L-4-Hydroxyglutamate semialdehyde. L-erythro-4-Hydroxyglutamate + NADH + H+ <=> L-4-Hydroxyglutamate semialdehyde + NAD+ + H2O (R05051, EC 1.2.1.88). Catalysed by RHH-type transcriptional regulator, proline utilization regulon repressor / proline dehydrogenase / delta 1-pyrroline-5-carboxylate dehydrogenase: putA.
- (4R)-4-Hydroxy-2-oxoglutarate <=> L-erythro-4-Hydroxyglutamate. D-Aspartate + (4R)-4-Hydroxy-2-oxoglutarate <=> Oxaloacetate + L-erythro-4-Hydroxyglutamate (R05053, EC 2.6.1.21). Catalysed by D-alanine transaminase: dat (ERS451415_06011).
- Glyoxylate <=> Glycolate. Glycolate + Acceptor <=> Glyoxylate + Reduced acceptor (R00476, EC 1.1.99.14). Catalysed by glycolate dehydrogenase FAD-linked subunit: ERS451415_01786; glycolate dehydrogenase FAD-binding subunit: ERS451415_01787; glycolate dehydrogenase iron-sulfur subunit: lutA.
- Pyridoxine <=> Pyridoxine phosphate. ATP + Pyridoxine <=> ADP + Pyridoxine phosphate (R01909, EC 2.7.1.35). Catalysed by pyridoxine kinase: pdxK (ERS451415_04124).
- Glycine <=> L-Threonine. L-Threonine <=> Glycine + Acetaldehyde (R00751, EC 4.1.2.48). Catalysed by threonine aldolase: ltaA (ERS451415_00018), ltaE_1 (ERS451415_00412), ltaE_2 (ERS451415_01487).
- D-Threonine <=> Glycine. D-Threonine <=> Glycine + Acetaldehyde (R08195, EC 4.1.2.42). Catalysed by D-threonine aldolase: ERS451415_00076.
- alpha-Aminopropiononitrile <=> Alanine. alpha-Aminopropiononitrile + 2 H2O <=> Alanine + Ammonia (R03542, EC 3.5.5.1). Catalysed by nitrilase: nitA_1 (ERS451415_00457), nitA_2 (ERS451415_01288).
- gamma-Amino-gamma-cyanobutanoate <=> Glutamate. gamma-Amino-gamma-cyanobutanoate + 2 H2O <=> Glutamate + Ammonia (R01887, EC 3.5.5.1). Catalysed by nitrilase: nitA_1, nitA_2.
- L-Aspartate <=> D-Aspartate (R00491, EC 5.1.1.13). Catalysed by aspartate racemase: ygeA (ERS451415_02173), ERS451415_02747.
- Pyruvate <=> (S)-Lactate. (S)-Lactate + 2 Ferricytochrome c <=> Pyruvate + 2 Ferrocytochrome c + 2 H+ (R00196, EC 1.1.2.3). Catalysed by L-lactate dehydrogenase (cytochrome): lldD_1 (ERS451415_00022), mdlB_2 (ERS451415_02212), mdlB_3 (ERS451415_02765), lldD_2 (ERS451415_03574).
- Acetate <=> Acetyl-CoA. ATP + Acetate + CoA <=> ADP + Acetyl-CoA + Orthophosphate (R00229, EC 6.2.1.13). Catalysed by acetate---CoA ligase (ADP-forming): ERS451415_00107, ERS451415_04154.
- Acetate <=> Acetyl adenylate. ATP + Acetate <=> Diphosphate + Acetyl adenylate (R00316, EC 6.2.1.1). Catalysed by acetyl-CoA synthetase: acsA_2, bclA_2, bclA_3.
- Acetyl adenylate <=> Acetyl-CoA. Acetyl adenylate + CoA <=> AMP + Acetyl-CoA (R00236, EC 6.2.1.1). Catalysed by acetyl-CoA synthetase: acsA_2, bclA_2, bclA_3.
- Acetaldehyde <=> Acetate. Acetaldehyde + NAD+ + H2O <=> Acetate + NADH + H+ (R00710, EC 1.2.1.3). Catalysed by aldehyde dehydrogenase (NAD+): puuC_2.
- Acetaldehyde <=> Acetate. Acetaldehyde + NADP+ + H2O <=> Acetate + NADPH + H+ (R00711, EC 1.2.1.-). Catalysed by aldehyde dehydrogenase: acoD (ERS451415_00361).
- Acetaldehyde <=> Phosphonoacetaldehyde. Phosphonoacetaldehyde + H2O <=> Acetaldehyde + Orthophosphate (R00747, EC 3.11.1.1). Catalysed by phosphonoacetaldehyde hydrolase: phnX (ERS451415_01702).
- Methylphosphonate <=> alpha-D-Ribose 1-methylphosphonate 5-triphosphate. ATP + Methylphosphonate <=> alpha-D-Ribose 1-methylphosphonate 5-triphosphate + Adenine (R10185, EC 2.7.8.37). Catalysed by alpha-D-ribose 1-methylphosphonate 5-triphosphate synthase subunit PhnL: glnQ_6 (ERS451415_04916); alpha-D-ribose 1-methylphosphonate 5-triphosphate synthase subunit PhnI: ERS451415_04919; alpha-D-ribose 1-methylphosphonate 5-triphosphate synthase subunit PhnH: phnH (ERS451415_04920); alpha-D-ribose 1-methylphosphonate 5-triphosphate synthase subunit PhnG: ERS451415_04921.
- alpha-D-Ribose 1-methylphosphonate 5-triphosphate <=> alpha-D-Ribose 1-methylphosphonate 5-phosphate. alpha-D-Ribose 1-methylphosphonate 5-triphosphate + H2O <=> alpha-D-Ribose 1-methylphosphonate 5-phosphate + Diphosphate (R10186, EC 3.6.1.63). Catalysed by alpha-D-ribose 1-methylphosphonate 5-triphosphate diphosphatase: ERS451415_04915, ERS451415_04923.
- alpha-D-Ribose 1-methylphosphonate 5-phosphate <=> alpha-D-Ribose 1,2-cyclic phosphate 5-phosphate. alpha-D-Ribose 1-methylphosphonate 5-phosphate + S-Adenosyl-L-methionine + Reduced acceptor <=> alpha-D-Ribose 1,2-cyclic phosphate 5-phosphate + Methane + L-Methionine + 5'-Deoxyadenosine + Acceptor (R10204, EC 4.7.1.1). Catalysed by alpha-D-ribose 1-methylphosphonate 5-phosphate C-P lyase: ERS451415_04918.
- D-Ribose 1,5-bisphosphate <=> 5-Phospho-alpha-D-ribose 1-diphosphate. D-Ribose 1,5-bisphosphate + ATP <=> 5-Phospho-alpha-D-ribose 1-diphosphate + ADP (R06836, EC 2.7.4.23). Catalysed by ribose 1,5-bisphosphokinase: phnN (ERS451415_04925).
- Pyruvate <=> (R)-Lactate. (R)-Lactate + 2 Ferricytochrome c <=> Pyruvate + 2 Ferrocytochrome c + 2 H+ (R00197, EC 1.1.2.4). Catalysed by D-lactate dehydrogenase (cytochrome): ERS451415_01785.
- Acetyl phosphate <=> Acetate. Acetyl phosphate + H2O <=> Acetate + Orthophosphate (R00317, EC 3.6.1.7). Catalysed by acylphosphatase: acyP (ERS451415_00020).
- Pyruvate <=> Acetyl-CoA. Pyruvate + CoA + NAD+ <=> Acetyl-CoA + CO2 + NADH + H+ (R00209, EC 1.2.1.104). Catalysed by pyruvate dehydrogenase E1 component: aceE_1 (ERS451415_01537), aceE_2 (ERS451415_02180), aceE_3 (ERS451415_02400); dihydrolipoyl dehydrogenase: lpd_1, lpdV, lpdA, pdhD, lpd_2; pyruvate dehydrogenase E2 component (dihydrolipoyllysine-residue acetyltransferase): aceF (ERS451415_02401), sucB_2 (ERS451415_05626).
- Pyruvate <=> (S)-Lactate. (S)-Lactate + NAD+ <=> Pyruvate + NADH + H+ (R00703, EC 1.1.1.27). Catalysed by L-lactate dehydrogenase: ldh (ERS451415_05913).
- Pyruvate <=> (R)-Lactate. (R)-Lactate + NAD+ <=> Pyruvate + NADH + H+ (R00704, EC 1.1.1.28). Catalysed by D-lactate dehydrogenase (quinone): dld (ERS451415_03645).
- Pyruvate <=> L-Cysteine. L-Cysteine + H2O <=> Hydrogen sulfide + Pyruvate + Ammonia (R00782, EC 4.4.1.13). Catalysed by cysteine-S-conjugate beta-lyase: metC_1, metC_2, metC_3, metC_4.
- L-Cystine <=> Thiocysteine. L-Cystine + H2O <=> Pyruvate + Ammonia + Thiocysteine (R02408, EC 4.4.1.13). Catalysed by cysteine-S-conjugate beta-lyase: metC_1, metC_2, metC_3, metC_4.
- L-Cysteate <=> 3-Sulfopyruvate. L-Cysteate + 2-Oxoglutarate <=> 3-Sulfopyruvate + L-Glutamate (R02433, EC 2.6.1.1). Catalysed by aspartate aminotransferase: ERS451415_00614, aspC_1, aspC_3.
- L-Cysteate <=> Pyruvate. L-Cysteate + H2O <=> Pyruvate + HSO3- + Ammonia (R07634, EC 4.4.1.25). Catalysed by L-cysteate sulfo-lyase: acdS_2 (ERS451415_03296).
- Pyruvate <=> D-Alanine. D-Alanine + 2-Oxoglutarate <=> Pyruvate + D-Glutamate (R01148, EC 2.6.1.21). Catalysed by D-alanine transaminase: dat.
- D-Alanine <=> D-Alanyl-D-alanine. ATP + 2 D-Alanine <=> ADP + Orthophosphate + D-Alanyl-D-alanine (R01150, EC 6.3.2.4). Catalysed by D-alanine-D-alanine ligase: ddl (ERS451415_00807).
- D-Alanine <=> O-D-Alanyl-poly(ribitol phosphate). ATP + D-Alanine + Poly(ribitol phosphate) <=> AMP + Diphosphate + O-D-Alanyl-poly(ribitol phosphate) (R02718, EC 6.1.1.13). Catalysed by D-alanine--poly(phosphoribitol) ligase subunit 1: dltA_1 (ERS451415_00644), dltA_2 (ERS451415_01589); D-alanine--poly(phosphoribitol) ligase subunit 2: ERS451415_00640, ERS451415_01590.
- Pyruvate <=> D-Alanine. D-Amino acid + Pyruvate <=> 2-Oxo acid + D-Alanine (R01344, EC 2.6.1.21). Catalysed by D-alanine transaminase: dat.
- Pyruvate <=> Mercaptopyruvate. Mercaptopyruvate + Thioredoxin <=> Hydrogen sulfide + Pyruvate + Thioredoxin disulfide (R03105, EC 2.8.1.2). Catalysed by thiosulfate/3-mercaptopyruvate sulfurtransferase: sseA (ERS451415_01697).
- Pyruvate <=> Acetate. Pyruvate + Ubiquinone + H2O <=> Acetate + Ubiquinol + CO2 (R03145, EC 1.2.5.1). Catalysed by pyruvate dehydrogenase (quinone): poxB (ERS451415_05248).
- 3-Sulfinylpyruvate <=> 3-Sulfino-L-alanine. 3-Sulfino-L-alanine + 2-Oxoglutarate <=> 3-Sulfinylpyruvate + L-Glutamate (R02619, EC 2.6.1.1). Catalysed by aspartate aminotransferase: ERS451415_00614, aspC_1, aspC_3.
- 3-Sulfino-L-alanine <=> Sulfur dioxide. 3-Sulfino-L-alanine <=> L-Alanine + Sulfur dioxide (R00863, EC 4.1.1.12). Catalysed by aspartate 4-decarboxylase: ERS451415_01627.
- L-Cysteine + [Enzyme]-cysteine <=> [Enzyme]-S-sulfanylcysteine. [Enzyme]-cysteine + L-Cysteine <=> [Enzyme]-S-sulfanylcysteine + L-Alanine (R07460, EC 2.8.1.7). Catalysed by cysteine desulfurase: iscS_1 (ERS451415_03739), iscS_2 (ERS451415_04762).
- Sulfoacetaldehyde <=> Acetyl phosphate. Sulfoacetaldehyde + Orthophosphate <=> Acetyl phosphate + Sulfite (R05651, EC 2.3.3.15). Catalysed by sulfoacetaldehyde acetyltransferase: xsc (ERS451415_03132).
- Taurine <=> Sulfoacetaldehyde. Taurine + H2O + 2 Ferricytochrome c <=> Sulfoacetaldehyde + Ammonia + 2 Ferrocytochrome c + 2 H+ (R01685, EC 1.4.2.-). Catalysed by taurine dehydrogenase small subunit: ERS451415_03124; taurine dehydrogenase large subunit: puuB_2 (ERS451415_03123).
- Pyruvate <=> (R)-Lactate. (R)-Lactate + Quinone <=> Pyruvate + Hydroquinone (R11591, EC 1.1.5.12). Catalysed by D-lactate dehydrogenase (quinone): dld.
- Mercaptopyruvate <=> L-Cysteine. L-Cysteine + 2-Oxoglutarate <=> Mercaptopyruvate + Glutamate (R00896, EC 2.6.1.1). Catalysed by aspartate aminotransferase: ERS451415_00614, aspC_1, aspC_3.
- Phosphoenolpyruvate <=> Pyruvate. Nucleoside triphosphate + Pyruvate <=> NDP + Phosphoenolpyruvate (R02320, EC 2.7.1.40). Catalysed by pyruvate kinase: pykA.
- Oxaloacetate <=> L-Aspartate. L-Aspartate + H2O + Oxygen <=> Oxaloacetate + Ammonia + Hydrogen peroxide (R00357, EC 1.4.3.16). Catalysed by L-aspartate oxidase: nadB.
- 2-Oxoglutarate <=> Succinyl-CoA. 2-Oxoglutarate + CoA + NAD+ <=> Succinyl-CoA + CO2 + NADH + H+ (R08549, EC 1.2.1.105). Catalysed by 2-oxoglutarate dehydrogenase E1 component: sucA; dihydrolipoyl dehydrogenase: lpd_1, lpdV, lpdA, pdhD, lpd_2; 2-oxoglutarate dehydrogenase E2 component (dihydrolipoamide succinyltransferase): sucB_1.
- (3S)-Citramalyl-CoA <=> Itaconyl-CoA. (3S)-Citramalyl-CoA <=> Itaconyl-CoA + H2O (R02491, EC 4.2.1.56). Catalysed by itaconyl-CoA hydratase / mesaconyl-C4 CoA hydratase: ERS451415_00902.
- (3S)-Citramalyl-CoA <=> (S)-2-Methylmalate. Succinyl-CoA + (S)-2-Methylmalate <=> Succinate + (3S)-Citramalyl-CoA (R03154, EC 2.8.3.22). Catalysed by itaconate CoA-transferase: frc_3 (ERS451415_00903).
- Succinate semialdehyde <=> 2,4-Dihydroxyhept-2-enedioate. Succinate semialdehyde + Pyruvate <=> 2,4-Dihydroxyhept-2-enedioate (R01647, EC 4.1.2.52). Catalysed by 4-hydroxy-2-oxoheptanedioate aldolase: hpcH (ERS451415_03959).
- cis-1,2-Dihydro-3-ethylcatechol <=> Ethylbenzene. Ethylbenzene + Oxygen + NADH + H+ <=> cis-1,2-Dihydro-3-ethylcatechol + NAD+ (R05440, EC 1.14.12.-). Catalysed by ethylbenzene dioxygenase subunit beta: bnzB_1 (ERS451415_00598).
- 2-Methylpropanoyl-CoA <=> 2-Methylprop-2-enoyl-CoA. 2-Methylpropanoyl-CoA + Acceptor <=> 2-Methylprop-2-enoyl-CoA + Reduced acceptor (R02661, EC 1.3.8.1, 1.3.8.7). Catalysed by butyryl-CoA dehydrogenase: ERS451415_02586; acyl-CoA dehydrogenase: bbsG, ERS451415_00590, ERS451415_02467, ERS451415_02694.
- 2-Methylprop-2-enoyl-CoA <=> (S)-3-Hydroxyisobutyryl-CoA. 2-Methylprop-2-enoyl-CoA + H2O <=> (S)-3-Hydroxyisobutyryl-CoA (R04224, EC 4.2.1.17). Catalysed by enoyl-CoA hydratase: echA8_1; 3-hydroxyacyl-CoA dehydrogenase / enoyl-CoA hydratase / 3-hydroxybutyryl-CoA epimerase: fadJ_2.
- (S)-3-Hydroxyisobutyrate <=> (S)-Methylmalonate semialdehyde. (S)-3-Hydroxyisobutyrate + NAD+ <=> (S)-Methylmalonate semialdehyde + NADH + H+ (R05066, EC 1.1.1.31). Catalysed by 3-hydroxyisobutyrate dehydrogenase: garR_1 (ERS451415_00773), Hgd_1 (ERS451415_02509).
- (S)-Methylmalonate semialdehyde <=> Propanoyl-CoA. (S)-Methylmalonate semialdehyde + CoA + NAD+ <=> Propanoyl-CoA + CO2 + NADH + H+ (R00935, EC 1.2.1.27). Catalysed by malonate-semialdehyde dehydrogenase (acetylating) / methylmalonate-semialdehyde dehydrogenase: mmsA_1, mmsA_2.
- (S)-Methylmalonate semialdehyde <=> Methylmalonate. (S)-Methylmalonate semialdehyde + NAD+ + H2O <=> Methylmalonate + NADH + H+ (R03869, EC 1.2.1.3). Catalysed by aldehyde dehydrogenase (NAD+): puuC_2.
